A KEGG organism pathway
Organism: Candidatus Reidiella endopervernicosa (Prokaryotes > Bacteria > other Gammaproteobacteria > Reidiella) (part 5 of 6)
Derived from the reference map by orthology, which does not show that the pathway is active here.

[Further reactions]
Coproporphyrin III <=> Fe-coproporphyrin III. Fe-coproporphyrin III + 2 H+ <=> Coproporphyrin III + Fe2+ (R11329, EC 4.99.1.9). Catalysed by protoporphyrin/coproporphyrin ferrochelatase: HUE57_04735.
ADP <=> dADP. dADP + Thioredoxin disulfide + H2O <=> Thioredoxin + ADP (R02017, EC 1.17.4.1). Catalysed by ribonucleoside-diphosphate reductase alpha chain: HUE57_05465.
GDP <=> dGDP. dGDP + Thioredoxin disulfide + H2O <=> GDP + Thioredoxin (R02019, EC 1.17.4.1). Catalysed by ribonucleoside-diphosphate reductase alpha chain: HUE57_05465.
CDP <=> dCDP. dCDP + Thioredoxin disulfide + H2O <=> Thioredoxin + CDP (R02024, EC 1.17.4.1). Catalysed by ribonucleoside-diphosphate reductase alpha chain: HUE57_05465.
L-Leucine <=> 4-Methyl-2-oxopentanoate. L-Leucine + 2-Oxoglutarate <=> 4-Methyl-2-oxopentanoate + L-Glutamate (R01090, EC 2.6.1.42). Catalysed by branched-chain amino acid aminotransferase: HUE57_18035.
GDP-mannose <=> GDP-L-galactose (R00889, EC 5.1.3.18). Catalysed by GDP-D-mannose 3', 5'-epimerase: HUE57_00880.
Oxaloacetate <=> L-Aspartate. L-Aspartate + 2-Oxoglutarate <=> Oxaloacetate + L-Glutamate (R00355, EC 2.6.1.1). Catalysed by aspartate aminotransferase: HUE57_10510.
Coenzyme M 7-mercaptoheptanoylthreonine-phosphate heterodisulfide <=> Coenzyme B + Coenzyme M. Coenzyme B + Coenzyme M + 2 Oxidized ferredoxin <=> Coenzyme M 7-mercaptoheptanoylthreonine-phosphate heterodisulfide + 2 Reduced ferredoxin + 2 H+ (R11931, EC 1.8.7.3). Catalysed by heterodisulfide reductase subunit C2: HUE57_00440.
Coenzyme M 7-mercaptoheptanoylthreonine-phosphate heterodisulfide <=> Coenzyme B + Coenzyme M. Coenzyme B + Coenzyme M + 2 Coenzyme F420 + 2 Reduced ferredoxin + 2 H+ <=> Coenzyme M 7-mercaptoheptanoylthreonine-phosphate heterodisulfide + 2 Reduced coenzyme F420 + 2 Oxidized ferredoxin (R11928, EC 1.8.98.4). Catalysed by heterodisulfide reductase subunit C2: HUE57_00440.
Coenzyme M 7-mercaptoheptanoylthreonine-phosphate heterodisulfide <=> Coenzyme B + Coenzyme M. Coenzyme B + Coenzyme M + 2 Reduced ferredoxin + 2 H+ <=> Coenzyme M 7-mercaptoheptanoylthreonine-phosphate heterodisulfide + 2 Oxidized ferredoxin + 2 Hydrogen (R11943, EC 1.8.98.5). Catalysed by heterodisulfide reductase subunit C2: HUE57_00440.
Coenzyme M 7-mercaptoheptanoylthreonine-phosphate heterodisulfide <=> Coenzyme B + Coenzyme M. Coenzyme B + Coenzyme M + 2 Reduced ferredoxin + 2 CO2 + 2 H+ <=> Coenzyme M 7-mercaptoheptanoylthreonine-phosphate heterodisulfide + 2 Oxidized ferredoxin + 2 Formate (R11944, EC 1.8.98.6). Catalysed by heterodisulfide reductase subunit C2: HUE57_00440.
N-Acetyl-L-citrulline <=> L-Citrulline. N-Acetyl-L-citrulline + H2O <=> Acetate + L-Citrulline (R09107, EC 3.5.1.16). Catalysed by acetylornithine deacetylase: argE.
Anthraniloyl-CoA <=> 2-Methylquinolin-4-ol. Anthraniloyl-CoA + 2 Malonyl-CoA <=> 2-Methylquinolin-4-ol + 3 CO2 + 3 CoA (R12049, EC 2.3.1.-). Catalysed by acyl carrier protein: acpP (HUE57_11905).
Indoleglycerol phosphate <=> Indole. Indoleglycerol phosphate <=> Indole + D-Glyceraldehyde 3-phosphate (R02340, EC 4.2.1.20). Catalysed by tryptophan synthase alpha chain: HUE57_08575; tryptophan synthase beta chain: trpB.
Hydroxylamine <=> Nitrite. Hydroxylamine + H2O + 4 Ferricytochrome c <=> Nitrite + 4 Ferrocytochrome c + 5 H+ (R10164, EC 1.7.2.6). Catalysed by hydroxylamine dehydrogenase: HUE57_17855.
Acetate <=> Acetyl-CoA. ATP + Acetate + CoA <=> AMP + Diphosphate + Acetyl-CoA (R00235, EC 6.2.1.1). Catalysed by acetyl-CoA synthetase: acs (HUE57_09660).
5,10-Methylenetetrahydrofolate <=> 5-Methyltetrahydrofolate. 5-Methyltetrahydrofolate + NAD+ <=> 5,10-Methylenetetrahydrofolate + NADH + H+ (R07168, EC 1.5.1.54). Catalysed by methylenetetrahydrofolate reductase (NADH): metF (HUE57_00195).
Thiamin monophosphate <=> Thiamine. Thiamin monophosphate + H2O <=> Thiamine + Orthophosphate (R02135, EC 3.1.3.100). Catalysed by ribosome biogenesis GTPase / thiamine phosphate phosphatase: rsgA (HUE57_02890), rsgA (HUE57_13200).
L-Threonine <=> 2-Oxobutanoate. L-Threonine <=> 2-Oxobutanoate + Ammonia (R00996, EC 4.3.1.19). Catalysed by threonine dehydratase: ilvA (HUE57_05980).
7,8-Dihydroneopterin 3'-triphosphate <=> 6-Pyruvoyltetrahydropterin. 7,8-Dihydroneopterin 3'-triphosphate <=> 6-Pyruvoyltetrahydropterin + Triphosphate (R04286, EC 4.2.3.12). Catalysed by 6-pyruvoyltetrahydropterin/6-carboxytetrahydropterin synthase: queD.
L-Serine <=> O-Acetyl-L-serine. L-Serine + Acetyl-CoA <=> O-Acetyl-L-serine + CoA (R00586, EC 2.3.1.30). Catalysed by serine O-acetyltransferase: cysE (HUE57_13865).
Ammonia <=> L-Glutamine. ATP + L-Glutamate + Ammonia <=> ADP + Orthophosphate + L-Glutamine (R00253, EC 6.3.1.2). Catalysed by glutamine synthetase: glnA (HUE57_03255).
(2R)-3-Sulfolactate <=> 3-Sulfopyruvate. (2R)-3-Sulfolactate + NAD+ <=> 3-Sulfopyruvate + NADH + H+ (R07136, EC 1.1.1.37). Catalysed by malate dehydrogenase: HUE57_12040, HUE57_12045.
5-Carboxymethyl-2-hydroxymuconate <=> 5-Carboxy-2-oxohept-3-enedioate (R04379, EC 5.3.3.10). Catalysed by 5-carboxymethyl-2-hydroxymuconate isomerase: HUE57_09255.
dTDP-4-oxo-6-deoxy-D-glucose <=> dTDP-3,4-dioxo-2,6-dideoxy-D-glucose. dTDP-4-oxo-6-deoxy-D-glucose <=> dTDP-3,4-dioxo-2,6-dideoxy-D-glucose + H2O (R05518, EC 4.2.1.159). Catalysed by dTDP-4-dehydro-6-deoxy-alpha-D-glucopyranose 2,3-dehydratase: HUE57_13920.
L-Serine <=> Pyruvate. L-Serine <=> Pyruvate + Ammonia (R00220, EC 4.3.1.17, 4.3.1.19). Catalysed by L-serine dehydratase: HUE57_05780; threonine dehydratase: ilvA.
8-Amino-7-(carboxyamino)nonanoate <=> Dethiobiotin. 8-Amino-7-(carboxyamino)nonanoate + ATP <=> Dethiobiotin + ADP + Orthophosphate (R12934, EC 6.3.3.3). Catalysed by dethiobiotin synthetase: bioD.
D-Glucose 1-phosphate <=> CDP-glucose. CTP + D-Glucose 1-phosphate <=> Diphosphate + CDP-glucose (R00956, EC 2.7.7.33). Catalysed by glucose-1-phosphate cytidylyltransferase: rfbF (HUE57_08405).
CDP-4-dehydro-6-deoxy-D-glucose <=> CDP-4-dehydro-3,6-dideoxy-D-glucose. CDP-4-dehydro-3,6-dideoxy-D-glucose + NAD+ + H2O <=> CDP-4-dehydro-6-deoxy-D-glucose + NADH + H+ (R03391, EC 1.17.1.1). Catalysed by CDP-4-dehydro-6-deoxyglucose reductase, E3: HUE57_04020, HUE57_08995.
CDP-4-dehydro-6-deoxy-D-glucose <=> CDP-4-dehydro-3,6-dideoxy-D-glucose. CDP-4-dehydro-3,6-dideoxy-D-glucose + NADP+ + H2O <=> CDP-4-dehydro-6-deoxy-D-glucose + NADPH + H+ (R03392, EC 1.17.1.1). Catalysed by CDP-4-dehydro-6-deoxyglucose reductase, E3: HUE57_04020, HUE57_08995.
Decaprenol phosphate + UDP-N-acetyl-D-glucosamine <=> GlcNAc-pyrophosphoryldecaprenol. UDP-N-acetyl-D-glucosamine + Decaprenol phosphate <=> UMP + GlcNAc-pyrophosphoryldecaprenol (R12075, EC 2.7.8.35). Catalysed by UDP-GlcNAc:undecaprenyl-phosphate/decaprenyl-phosphate GlcNAc-1-phosphate transferase: HUE57_04200.
1D-myo-Inositol 3-phosphate <=> myo-Inositol. 1D-myo-Inositol 3-phosphate + H2O <=> myo-Inositol + Orthophosphate (R01187, EC 3.1.3.25). Catalysed by myo-inositol-1(or 4)-monophosphatase: HUE57_09250, suhB (HUE57_13875), HUE57_16855.
(S)-Malate <=> Pyruvate + CO2. (S)-Malate + NADP+ <=> Pyruvate + CO2 + NADPH + H+ (R00216, EC 1.1.1.40). Catalysed by malate dehydrogenase (oxaloacetate-decarboxylating)(NADP+): HUE57_04845.
Adenylyl sulfate <=> 3'-Phosphoadenylyl sulfate. ATP + Adenylyl sulfate <=> ADP + 3'-Phosphoadenylyl sulfate (R00509, EC 2.7.1.25). Catalysed by adenylylsulfate kinase: cysC (HUE57_04105).
(R)-2-Methylmalate <=> 2-Methylmaleate. (R)-2-Methylmalate <=> 2-Methylmaleate + H2O (R03896, EC 4.2.1.35). Catalysed by 3-isopropylmalate/(R)-2-methylmalate dehydratase small subunit: leuD.
2-Methylmaleate <=> D-erythro-3-Methylmalate. 2-Methylmaleate + H2O <=> D-erythro-3-Methylmalate (R03898, EC 4.2.1.35). Catalysed by 3-isopropylmalate/(R)-2-methylmalate dehydratase small subunit: leuD.
D-erythro-3-Methylmalate <=> 2-Oxobutanoate. 2-Oxobutanoate + CO2 + NADH + H+ <=> D-erythro-3-Methylmalate + NAD+ (R00994, EC 1.1.1.85). Catalysed by 3-isopropylmalate dehydrogenase: leuB.
1-Acyl-sn-glycerol 3-phosphate <=> Phosphatidate. Phosphatidate + CoA <=> 1-Acyl-sn-glycerol 3-phosphate + Acyl-CoA (R02241, EC 2.3.1.51). Catalysed by 1-acyl-sn-glycerol-3-phosphate acyltransferase: HUE57_03195.
Prephenate <=> Phenylpyruvate. Prephenate <=> Phenylpyruvate + H2O + CO2 (R01373, EC 4.2.1.51). Catalysed by chorismate mutase / prephenate dehydratase: pheA.
Phenylpyruvate <=> L-Phenylalanine. L-Phenylalanine + 2-Oxoglutarate <=> Phenylpyruvate + L-Glutamate (R00694, EC 2.6.1.1, 2.6.1.9). Catalysed by aspartate aminotransferase: HUE57_10510; histidinol-phosphate aminotransferase: HUE57_07640, HUE57_10450.
Succinate semialdehyde <=> Succinate. Succinate semialdehyde + NAD+ + H2O <=> Succinate + NADH + H+ (R00713, EC 1.2.1.16). Catalysed by succinate-semialdehyde dehydrogenase / glutarate-semialdehyde dehydrogenase: HUE57_00620.
Succinate semialdehyde <=> Succinate. Succinate semialdehyde + NADP+ + H2O <=> Succinate + NADPH + H+ (R00714, EC 1.2.1.16, 1.2.1.79). Catalysed by succinate-semialdehyde dehydrogenase / glutarate-semialdehyde dehydrogenase: HUE57_00620.
L-Arogenate <=> L-Phenylalanine. L-Arogenate <=> L-Phenylalanine + H2O + CO2 (R00691, EC 4.2.1.51). Catalysed by chorismate mutase / prephenate dehydratase: pheA.
Nitrite <=> Ammonia. Ammonia + 3 NADP+ + 2 H2O <=> Nitrite + 3 NADPH + 3 H+ (R00789, EC 1.7.1.4). Catalysed by nitrite reductase [NAD(P)H] small subunit: nirD.
Hexadecanoic acid <=> Palmitoyl-CoA. ATP + Hexadecanoic acid + CoA <=> AMP + Palmitoyl-CoA + Diphosphate (R01280, EC 6.2.1.3). Catalysed by long-chain-fatty-acid---CoA ligase: HUE57_16745.
Ubiquinone + NADH + H+ => Ubiquinol + NAD+. Ubiquinone + NADH + H+ + 4 H+ <=> Ubiquinol + NAD+ + 4 H+ (R11945, EC 7.1.1.2). Catalysed by NADH-quinone oxidoreductase subunit E: HUE57_09500; NADH-quinone oxidoreductase subunit F: nuoF (HUE57_09505), HUE57_12120; NADH-quinone oxidoreductase subunit G: HUE57_09510; NADH-quinone oxidoreductase subunit H: nuoH (HUE57_09515); NADH-quinone oxidoreductase subunit I: nuoI (HUE57_09520); NADH-quinone oxidoreductase subunit J: HUE57_09525; NADH-quinone oxidoreductase subunit K: nuoK (HUE57_09530); NADH-quinone oxidoreductase subunit L: nuoL (HUE57_09535); NADH-quinone oxidoreductase subunit M: HUE57_09540, HUE57_11590, HUE57_11605; NADH-quinone oxidoreductase subunit N: nuoN (HUE57_09545).
D-Ribose 5-phosphate <=> 5-Phospho-alpha-D-ribose 1-diphosphate. ATP + D-Ribose 5-phosphate <=> AMP + 5-Phospho-alpha-D-ribose 1-diphosphate (R01049, EC 2.7.6.1). Catalysed by ribose-phosphate pyrophosphokinase: HUE57_06655.
Thiosulfate <=> Sulfate. Thiosulfate + 5 H2O + 8 Ferricytochrome c <=> 2 Sulfate + 8 Ferrocytochrome c + 10 H+ (R10151). Catalysed by L-cysteine S-thiosulfotransferase: soxA (HUE57_04655); L-cysteine S-thiosulfotransferase: soxX (HUE57_04670); S-sulfosulfanyl-L-cysteine sulfohydrolase: soxB (HUE57_04650); sulfur-oxidizing protein SoxY: soxY (HUE57_03275), soxY (HUE57_04665); sulfur-oxidizing protein SoxZ: soxZ (HUE57_03270), soxZ (HUE57_04660).
Hydrogen sulfide <=> Sulfur. Hydrogen sulfide + 2 Ferricytochrome c <=> Sulfur + 2 Ferrocytochrome c + 2 H+ (R09499, EC 1.8.2.3). Catalysed by sulfide dehydrogenase [flavocytochrome c] flavoprotein chain: HUE57_05140, HUE57_13735; cytochrome subunit of sulfide dehydrogenase: HUE57_05135, HUE57_13730.
2-Oxoadipate <=> Glutaryl-CoA. 2-Oxoadipate + CoA + NAD+ <=> Glutaryl-CoA + CO2 + NADH + H+ (R01933, EC 1.2.1.-). Catalysed by dihydrolipoyl dehydrogenase: lpdA, HUE57_15950; 2-oxoglutarate dehydrogenase E2 component (dihydrolipoamide succinyltransferase): odhB.
Malonyl-[acyl-carrier protein] + Hexadecanoyl-[acp] <=> 3-Oxostearoyl-[acp]. Hexadecanoyl-[acp] + Malonyl-[acyl-carrier protein] <=> 3-Oxostearoyl-[acp] + Acyl-carrier protein + CO2 (R07762, EC 2.3.1.179, 2.3.1.41). Catalysed by 3-oxoacyl-[acyl-carrier-protein] synthase I: fabB; 3-oxoacyl-[acyl-carrier-protein] synthase II: fabF.
3-Oxostearoyl-[acp] <=> (3R)-3-Hydroxyoctadecanoyl-[acyl-carrier protein]. 3-Oxostearoyl-[acp] + NADPH + H+ <=> (3R)-3-Hydroxyoctadecanoyl-[acyl-carrier protein] + NADP+ (R07763, EC 1.1.1.100). Catalysed by 3-oxoacyl-[acyl-carrier protein] reductase: fabG.
(3R)-3-Hydroxyoctadecanoyl-[acyl-carrier protein] <=> (2E)-Octadecenoyl-[acp]. (3R)-3-Hydroxyoctadecanoyl-[acyl-carrier protein] <=> (2E)-Octadecenoyl-[acp] + H2O (R07764, EC 2.3.1.-, 4.2.1.-). Catalysed by 3-hydroxyacyl-[acyl-carrier-protein] dehydratase: fabZ.
(2E)-Octadecenoyl-[acp] <=> Octadecanoyl-[acyl-carrier protein]. (2E)-Octadecenoyl-[acp] + NADH + H+ <=> Octadecanoyl-[acyl-carrier protein] + NAD+ (R07765, EC 1.3.1.9). Catalysed by enoyl-[acyl-carrier protein] reductase I: HUE57_08740.
CoA <=> Acyl-carrier protein. CoA + Apo-[acyl-carrier protein] <=> Adenosine 3',5'-bisphosphate + Acyl-carrier protein (R01625, EC 2.7.8.7). Catalysed by holo-[acyl-carrier protein] synthase: HUE57_12620.
Malonyl-CoA <=> 3-Hydroxyhexadeca-4,6,8,10,12,14-hexaenoyl-[acp]. 8 Malonyl-CoA + 7 NADPH + 7 H+ + Acyl-carrier protein <=> 3-Hydroxyhexadeca-4,6,8,10,12,14-hexaenoyl-[acp] + 8 CoA + 8 CO2 + 6 H2O + 7 NADP+ (R11435). Catalysed by enediyne polyketide synthase: HUE57_15315.
L-Glutamate <=> L-Glutamine. L-Glutamine + H2O <=> L-Glutamate + Ammonia (R00256, EC 6.3.5.5). Catalysed by carbamoyl-phosphate synthase large subunit: carB; carbamoyl-phosphate synthase small subunit: carA.
2-Oxoglutarate <=> L-Glutamate. 2 L-Glutamate + NADP+ <=> L-Glutamine + 2-Oxoglutarate + NADPH + H+ (R00114, EC 1.4.1.13). Catalysed by glutamate synthase (NADPH) large chain: gltB; glutamate synthase (NADPH) small chain: HUE57_04765, HUE57_11660.
2-Oxoglutarate <=> L-Glutamate. L-Glutamate + NAD+ + H2O <=> 2-Oxoglutarate + Ammonia + NADH + H+ (R00243, EC 1.4.1.3). Catalysed by glutamate dehydrogenase (NAD(P)+): HUE57_18195.
(4R)-4-Hydroxy-2-oxoglutarate <=> L-erythro-4-Hydroxyglutamate. L-erythro-4-Hydroxyglutamate + 2-Oxoglutarate <=> (4R)-4-Hydroxy-2-oxoglutarate + L-Glutamate (R05052, EC 2.6.1.1). Catalysed by aspartate aminotransferase: HUE57_10510.
(4R)-4-Hydroxy-2-oxoglutarate <=> L-erythro-4-Hydroxyglutamate. D-Aspartate + (4R)-4-Hydroxy-2-oxoglutarate <=> Oxaloacetate + L-erythro-4-Hydroxyglutamate (R05053, EC 2.6.1.21). Catalysed by D-alanine transaminase: HUE57_06530.
Glyoxylate <=> Glycolate. Glycolate + Acceptor <=> Glyoxylate + Reduced acceptor (R00476, EC 1.1.99.14). Catalysed by glycolate dehydrogenase FAD-linked subunit: HUE57_02870; glycolate dehydrogenase FAD-binding subunit: glcE; glycolate dehydrogenase iron-sulfur subunit: glcF, HUE57_18345.
L-Serine + Glyoxylate <=> Glycine + Hydroxypyruvate. L-Serine + Pyruvate <=> Hydroxypyruvate + L-Alanine (R00585, EC 2.6.1.51). Catalysed by alanine-glyoxylate transaminase / serine-glyoxylate transaminase / serine-pyruvate transaminase: HUE57_02855.
Glycine <=> L-2-Amino-3-oxobutanoic acid. Acetyl-CoA + Glycine <=> CoA + L-2-Amino-3-oxobutanoic acid (R00371, EC 2.3.1.29). Catalysed by glycine C-acetyltransferase: kbl (HUE57_18435).
L-Threonine <=> L-2-Amino-3-oxobutanoic acid. L-Threonine + NAD+ <=> L-2-Amino-3-oxobutanoic acid + NADH + H+ (R01465, EC 1.1.1.103). Catalysed by threonine 3-dehydrogenase: tdh (HUE57_18430).
Acetate <=> Acetyl adenylate. ATP + Acetate <=> Diphosphate + Acetyl adenylate (R00316, EC 6.2.1.1). Catalysed by acetyl-CoA synthetase: acs.
Acetyl adenylate <=> Acetyl-CoA. Acetyl adenylate + CoA <=> AMP + Acetyl-CoA (R00236, EC 6.2.1.1). Catalysed by acetyl-CoA synthetase: acs.
Acetyl phosphate <=> Acetate. Acetyl phosphate + H2O <=> Acetate + Orthophosphate (R00317, EC 3.6.1.7). Catalysed by acylphosphatase: HUE57_15635.
L-Cysteate <=> 3-Sulfopyruvate. L-Cysteate + 2-Oxoglutarate <=> 3-Sulfopyruvate + L-Glutamate (R02433, EC 2.6.1.1). Catalysed by aspartate aminotransferase: HUE57_10510.
Pyruvate <=> D-Alanine. D-Alanine + 2-Oxoglutarate <=> Pyruvate + D-Glutamate (R01148, EC 2.6.1.21). Catalysed by D-alanine transaminase: HUE57_06530.
D-Alanine <=> D-Alanyl-D-alanine. ATP + 2 D-Alanine <=> ADP + Orthophosphate + D-Alanyl-D-alanine (R01150, EC 6.3.2.4). Catalysed by D-alanine-D-alanine ligase: HUE57_07820.
Pyruvate <=> D-Alanine. D-Amino acid + Pyruvate <=> 2-Oxo acid + D-Alanine (R01344, EC 2.6.1.21). Catalysed by D-alanine transaminase: HUE57_06530.
Pyruvate <=> Mercaptopyruvate. Mercaptopyruvate + Thioredoxin <=> Hydrogen sulfide + Pyruvate + Thioredoxin disulfide (R03105, EC 2.8.1.2). Catalysed by thiosulfate/3-mercaptopyruvate sulfurtransferase: HUE57_09820, HUE57_13175.
3-Sulfinylpyruvate <=> 3-Sulfino-L-alanine. 3-Sulfino-L-alanine + 2-Oxoglutarate <=> 3-Sulfinylpyruvate + L-Glutamate (R02619, EC 2.6.1.1). Catalysed by aspartate aminotransferase: HUE57_10510.
L-Cysteine + [Enzyme]-cysteine <=> [Enzyme]-S-sulfanylcysteine. [Enzyme]-cysteine + L-Cysteine <=> [Enzyme]-S-sulfanylcysteine + L-Alanine (R07460, EC 2.8.1.7). Catalysed by cysteine desulfurase: HUE57_13850, HUE57_13855.
Mercaptopyruvate <=> L-Cysteine. L-Cysteine + 2-Oxoglutarate <=> Mercaptopyruvate + Glutamate (R00896, EC 2.6.1.1). Catalysed by aspartate aminotransferase: HUE57_10510.
Phosphoenolpyruvate <=> Pyruvate. Nucleoside triphosphate + Pyruvate <=> NDP + Phosphoenolpyruvate (R02320, EC 2.7.1.40). Catalysed by pyruvate kinase: pyk.
Oxaloacetate <=> L-Aspartate. L-Aspartate + H2O + Oxygen <=> Oxaloacetate + Ammonia + Hydrogen peroxide (R00357, EC 1.4.3.16). Catalysed by L-aspartate oxidase: nadB.
Glyoxylate <=> Glycolate. Glycolate + NAD+ <=> Glyoxylate + NADH + H+ (R00717, EC 1.1.1.29). Catalysed by glycerate dehydrogenase: HUE57_16765.
2-Oxoglutarate <=> Succinyl-CoA. 2-Oxoglutarate + CoA + NAD+ <=> Succinyl-CoA + CO2 + NADH + H+ (R08549, EC 1.2.1.105). Catalysed by 2-oxoglutarate dehydrogenase E1 component: HUE57_08135; dihydrolipoyl dehydrogenase: lpdA, HUE57_15950; 2-oxoglutarate dehydrogenase E2 component (dihydrolipoamide succinyltransferase): odhB.
5'-Methylthioadenosine <=> 5'-S-Methyl-5'-thioinosine. 5'-Methylthioadenosine + H2O <=> 5'-S-Methyl-5'-thioinosine + Ammonia (R09660, EC 3.5.4.31). Catalysed by 5-methylthioadenosine/S-adenosylhomocysteine deaminase: HUE57_10415.
5'-S-Methyl-5'-thioinosine <=> S-Methyl-5-thio-D-ribose 1-phosphate. 5'-S-Methyl-5'-thioinosine + Orthophosphate <=> Hypoxanthine + S-Methyl-5-thio-D-ribose 1-phosphate (R09668, EC 2.4.2.44). Catalysed by 5'-methylthioinosine phosphorylase: HUE57_12490.
(S)-3-Hydroxyisobutyrate <=> (S)-Methylmalonate semialdehyde. (S)-3-Hydroxyisobutyrate + NAD+ <=> (S)-Methylmalonate semialdehyde + NADH + H+ (R05066, EC 1.1.1.31). Catalysed by 3-hydroxyisobutyrate dehydrogenase: HUE57_04725.
Phenylpyruvate <=> 2-Hydroxy-3-phenylpropenoate (R01378, EC 5.3.2.1). Catalysed by phenylpyruvate tautomerase: HUE57_15620.
D-Phenylalanine <=> Phenylpyruvate. D-Phenylalanine + 2-Oxoglutarate <=> Phenylpyruvate + D-Glutamate (R01582, EC 2.6.1.21). Catalysed by D-alanine transaminase: HUE57_06530.
3-(4-Hydroxyphenyl)pyruvate <=> 2-Hydroxy-3-(4-hydroxyphenyl)propenoate (R03342, EC 5.3.2.1). Catalysed by phenylpyruvate tautomerase: HUE57_15620.
Itaconate <=> Itaconyl-CoA. ATP + Itaconate + CoA <=> ADP + Orthophosphate + Itaconyl-CoA (R02404, EC 6.2.1.5). Catalysed by succinyl-CoA synthetase alpha subunit: sucD; succinyl-CoA synthetase beta subunit: sucC.
D-Fructose 6-phosphate <=> D-Fructose 1,6-bisphosphate. Diphosphate + D-Fructose 6-phosphate <=> Orthophosphate + D-Fructose 1,6-bisphosphate (R00764, EC 2.7.1.90). Catalysed by ATP-dependent phosphofructokinase / diphosphate-dependent phosphofructokinase: HUE57_17995.
D-Ribulose 5-phosphate <=> D-Ribulose. ATP + D-Ribulose <=> ADP + D-Ribulose 5-phosphate (R01526, EC 2.7.1.47). Catalysed by D-ribulokinase: HUE57_10135.
GTP <=> Guanosine 3'-diphosphate 5'-triphosphate. ATP + GTP <=> AMP + Guanosine 3'-diphosphate 5'-triphosphate (R00429, EC 2.7.6.5). Catalysed by GTP pyrophosphokinase: relA (HUE57_17415); GTP diphosphokinase / guanosine-3',5'-bis(diphosphate) 3'-diphosphatase: spoT (HUE57_04920).
Guanosine 3'-diphosphate 5'-triphosphate <=> Guanosine 3',5'-bis(diphosphate). Guanosine 3'-diphosphate 5'-triphosphate + H2O <=> Guanosine 3',5'-bis(diphosphate) + Orthophosphate (R03409, EC 3.6.1.11, 3.6.1.40). Catalysed by exopolyphosphatase / guanosine-5'-triphosphate,3'-diphosphate pyrophosphatase: ppx (HUE57_00700).
Guanosine 3',5'-bis(diphosphate) <=> GDP. Guanosine 3',5'-bis(diphosphate) + H2O <=> GDP + Diphosphate (R00336, EC 3.1.7.2). Catalysed by GTP diphosphokinase / guanosine-3',5'-bis(diphosphate) 3'-diphosphatase: spoT.
GDP <=> GTP. GTP + Pyruvate <=> GDP + Phosphoenolpyruvate (R00430, EC 2.7.1.40). Catalysed by pyruvate kinase: pyk.
GTP <=> 3',5'-Cyclic GMP. GTP <=> 3',5'-Cyclic GMP + Diphosphate (R00434, EC 4.6.1.1). Catalysed by adenylate cyclase: HUE57_01805, HUE57_03045, HUE57_10050, HUE57_15540, HUE57_16695, HUE57_16725; adenylate cyclase, class 1: HUE57_03540, HUE57_03550.
Guanine <=> GMP. GMP + Diphosphate <=> Guanine + 5-Phospho-alpha-D-ribose 1-diphosphate (R01229, EC 2.4.2.8). Catalysed by hypoxanthine phosphoribosyltransferase: HUE57_12495.
Xanthine <=> Xanthosine 5'-phosphate. Xanthosine 5'-phosphate + Diphosphate <=> Xanthine + 5-Phospho-alpha-D-ribose 1-diphosphate (R02142, EC 2.4.2.8). Catalysed by hypoxanthine phosphoribosyltransferase: HUE57_12495.
Xanthosine 5'-phosphate <=> Xanthosine. Xanthosine 5'-phosphate + H2O <=> Xanthosine + Orthophosphate (R02719, EC 3.1.3.5). Catalysed by 5'/3'-nucleotidase: surE.
Xanthosine <=> Xanthine. Xanthosine + Orthophosphate <=> Xanthine + alpha-D-Ribose 1-phosphate (R02297, EC 2.4.2.1). Catalysed by purine/pyrimidine-nucleoside phosphorylase: HUE57_00660.
dGTP <=> dGMP. dGTP + H2O <=> dGMP + Diphosphate (R01855, EC 3.6.1.-). Catalysed by XTP/dITP diphosphohydrolase: HUE57_04880.
dGTP <=> Deoxyguanosine. dGTP + H2O <=> Deoxyguanosine + Triphosphate (R01856, EC 3.1.5.1). Catalysed by dGTPase: HUE57_04785.
Deoxyguanosine <=> dGMP. dGMP + H2O <=> Deoxyguanosine + Orthophosphate (R01968, EC 3.1.3.5). Catalysed by 5'/3'-nucleotidase: surE.
Dihydrofolate <=> Folate. Dihydrofolate + NAD+ <=> Folate + NADH + H+ (R02235, EC 1.5.1.3). Catalysed by dihydrofolate reductase: folA.
Folate <=> Tetrahydrofolate. Tetrahydrofolate + 2 NAD+ <=> Folate + 2 NADH + 2 H+ (R00937, EC 1.5.1.3). Catalysed by dihydrofolate reductase: folA.
Folinic acid <=> 5,10-Methenyltetrahydrofolate. ATP + Folinic acid + H+ <=> ADP + Orthophosphate + 5,10-Methenyltetrahydrofolate (R02301, EC 6.3.3.2). Catalysed by 5-formyltetrahydrofolate cyclo-ligase: HUE57_05990.
Tetrahydrofolate <=> 10-Formyltetrahydrofolate. L-Methionyl-tRNA + 10-Formyltetrahydrofolate <=> Tetrahydrofolate + N-Formylmethionyl-tRNA (R03940, EC 2.1.2.9). Catalysed by methionyl-tRNA formyltransferase: fmt (HUE57_02350).
Tetrahydrofolate <=> 5,10-Methenyltetrahydrofolate. 5'-Phosphoribosylglycinamide + 5,10-Methenyltetrahydrofolate + H2O <=> 5'-Phosphoribosyl-N-formylglycinamide + Tetrahydrofolate (R04326, EC 2.1.2.2). Catalysed by phosphoribosylglycinamide formyltransferase 1: purN.
Folate <=> Tetrahydrofolate. Tetrahydrofolate + 2 NADP+ <=> Folate + 2 NADPH + 2 H+ (R00940, EC 1.5.1.3). Catalysed by dihydrofolate reductase: folA.
Dihydrofolate <=> Folate. Dihydrofolate + NADP+ <=> Folate + NADPH + H+ (R02236, EC 1.5.1.3). Catalysed by dihydrofolate reductase: folA.
L-Methionine <=> Methanethiol. O-Acetyl-L-homoserine + Methanethiol <=> L-Methionine + Acetate (R00651, EC 2.5.1.49). Catalysed by O-acetylhomoserine (thiol)-lyase: HUE57_01970.
Thiosulfate <=> Sulfite. Thiosulfate + Cyanide ion <=> Sulfite + Thiocyanate (R01931, EC 2.8.1.1). Catalysed by thiosulfate/3-mercaptopyruvate sulfurtransferase: HUE57_09820, HUE57_13175.
P1,P4-Bis(5'-adenosyl)tetraphosphate <=> ADP. P1,P4-Bis(5'-adenosyl)tetraphosphate + H2O <=> 2 ADP (R00125, EC 3.6.1.41). Catalysed by bis(5'-nucleosyl)-tetraphosphatase (symmetrical): HUE57_06210.
AMP <=> Adenosine. ATP + Adenosine <=> ADP + AMP (R00185, EC 2.7.1.20). Catalysed by adenosine kinase: HUE57_06070.
Adenosine <=> Adenine. Adenosine + Orthophosphate <=> Adenine + alpha-D-Ribose 1-phosphate (R01561, EC 2.4.2.1). Catalysed by purine-nucleoside/S-methyl-5'-thioadenosine phosphorylase / adenosine deaminase: pgeF; purine/pyrimidine-nucleoside phosphorylase: HUE57_00660.
ATP <=> 3',5'-Cyclic AMP. ATP <=> 3',5'-Cyclic AMP + Diphosphate (R00089, EC 4.6.1.1). Catalysed by adenylate cyclase: HUE57_01805, HUE57_03045, HUE57_10050, HUE57_15540, HUE57_16695, HUE57_16725; adenylate cyclase, class 1: HUE57_03540, HUE57_03550.
3',5'-Cyclic AMP <=> AMP. 3',5'-Cyclic AMP + H2O <=> AMP (R00191, EC 3.1.4.53). Catalysed by 3',5'-cyclic-AMP phosphodiesterase: HUE57_16160.
dATP <=> dADP. dATP + Pyruvate <=> dADP + Phosphoenolpyruvate (R01138, EC 2.7.1.40). Catalysed by pyruvate kinase: pyk.
dADP <=> dAMP. ATP + dAMP <=> ADP + dADP (R01547, EC 2.7.4.3). Catalysed by adenylate kinase: adk, HUE57_17800, HUE57_18005.
dAMP <=> Deoxyadenosine. dAMP + H2O <=> Deoxyadenosine + Orthophosphate (R02088, EC 3.1.3.5). Catalysed by 5'/3'-nucleotidase: surE.
Sulfite <=> Sulfate. Sulfite + Quinone + H2O <=> Sulfate + Hydroquinone (R11487, EC 1.8.5.6). Catalysed by sulfite dehydrogenase (quinone) subunit SoeA: HUE57_00505; sulfite dehydrogenase (quinone) subunit SoeB: HUE57_00510; sulfite dehydrogenase (quinone) subunit SoeC: HUE57_00515.
Cob(I)yrinate a,c diamide <=> Adenosyl cobyrinate a,c diamide. Cob(I)yrinate a,c diamide + ATP <=> Adenosyl cobyrinate a,c diamide + Triphosphate (R05220, EC 2.5.1.17). Catalysed by cob(I)alamin adenosyltransferase: HUE57_16365.
IMP <=> Hypoxanthine. IMP + Diphosphate <=> Hypoxanthine + 5-Phospho-alpha-D-ribose 1-diphosphate (R01132, EC 2.4.2.8). Catalysed by hypoxanthine phosphoribosyltransferase: HUE57_12495.
Dimethylallyl diphosphate <=> tRNA containing 6-isopentenyladenosine. Dimethylallyl diphosphate + tRNA adenine <=> Diphosphate + tRNA containing 6-isopentenyladenosine (R01122, EC 2.5.1.75). Catalysed by tRNA dimethylallyltransferase: miaA (HUE57_08075).
D-Fructose <=> D-Fructose 6-phosphate. ATP + D-Fructose <=> ADP + D-Fructose 6-phosphate (R00760, EC 2.7.1.4). Catalysed by fructokinase: HUE57_16395.
D-Fructose <=> D-Fructose 1-phosphate. ATP + D-Fructose <=> ADP + D-Fructose 1-phosphate (R00866, EC 2.7.1.3). Catalysed by ketohexokinase: HUE57_18300.
D-Fructose 1-phosphate <=> Glycerone phosphate. D-Fructose 1-phosphate <=> Glycerone phosphate + D-Glyceraldehyde (R02568, EC 4.1.2.13). Catalysed by fructose-bisphosphate aldolase, class II: HUE57_00160, HUE57_04370.
D-Mannose <=> D-Mannose 6-phosphate. Protein N(pi)-phospho-L-histidine + D-Mannose <=> Protein histidine + D-Mannose 6-phosphate (R02630, EC 2.7.1.191). Catalysed by mannose PTS system EIIA component: HUE57_07520.
beta-D-Glucose <=> beta-D-Glucose 6-phosphate. ATP + beta-D-Glucose <=> ADP + beta-D-Glucose 6-phosphate (R01600, EC 2.7.1.2). Catalysed by glucokinase: HUE57_06225.
CTP <=> CMP. CTP + H2O <=> CMP + Diphosphate (R00515, EC 3.6.1.-). Catalysed by nucleoside triphosphate pyrophosphatase: maf (HUE57_07465).
CMP <=> Cytidine. CMP + H2O <=> Cytidine + Orthophosphate (R00511, EC 3.1.3.5). Catalysed by 5'/3'-nucleotidase: surE.
Cytidine <=> Cytosine. Cytidine + Orthophosphate <=> Cytosine + alpha-D-Ribose 1-phosphate (R02296, EC 2.4.2.2). Catalysed by purine/pyrimidine-nucleoside phosphorylase: HUE57_00660.
CDP <=> CMP. ATP + CMP <=> ADP + CDP (R00512, EC 2.7.4.25). Catalysed by CMP/dCMP kinase: cmk (HUE57_10470).
dCTP <=> dUTP. dCTP + H2O <=> dUTP + Ammonia (R02325, EC 3.5.4.13). Catalysed by dCTP deaminase: HUE57_15740.
dUDP <=> dUMP. ATP + dUMP <=> ADP + dUDP (R02098, EC 2.7.4.9). Catalysed by dTMP kinase: HUE57_11930.
D-Lysine <=> 6-Amino-2-oxohexanoate. D-Lysine + 2-Oxo acid <=> 6-Amino-2-oxohexanoate + D-Amino acid (R02851, EC 2.6.1.21). Catalysed by D-alanine transaminase: HUE57_06530.
L-Serine <=> Dehydroalanine. L-Serine <=> Dehydroalanine + H2O (R00590, EC 4.3.1.17). Catalysed by L-serine dehydratase: HUE57_05780.
L-Serine <=> 5,10-Methylenetetrahydromethanopterin. L-Serine + 5,6,7,8-Tetrahydromethanopterin <=> 5,10-Methylenetetrahydromethanopterin + Glycine + H2O (R09099, EC 2.1.2.1). Catalysed by glycine hydroxymethyltransferase: HUE57_14960.
N-Acetyl-D-glucosamine <=> N-Acetyl-alpha-D-glucosamine 1-phosphate. N-Acetyl-D-glucosamine + ATP <=> N-Acetyl-alpha-D-glucosamine 1-phosphate + ADP (R08968, EC 2.7.1.162, 2.7.1.-). Catalysed by N-acetylmuramate 1-kinase: HUE57_06340.
Chitobiose <=> N-Acetyl-D-glucosamine. Chitobiose + H2O <=> 2 N-Acetyl-D-glucosamine (R00022, EC 3.2.1.52). Catalysed by beta-N-acetylhexosaminidase: nagZ (HUE57_12510).
Uroporphyrinogen I <=> Coproporphyrinogen I. Uroporphyrinogen I <=> Coproporphyrinogen I + 4 CO2 (R04972, EC 4.1.1.37). Catalysed by uroporphyrinogen decarboxylase: hemE.
Hydroxyproline <=> L-1-Pyrroline-3-hydroxy-5-carboxylate. Hydroxyproline + NAD+ <=> L-1-Pyrroline-3-hydroxy-5-carboxylate + NADH + H+ (R03291, EC 1.5.1.2). Catalysed by pyrroline-5-carboxylate reductase: HUE57_00320.

This pathway is Metabolic pathways - Candidatus Reidiella endopervernicosa.
KEGG pathway rev01100
